Pathway: Metabolic pathways - Argiope bruennichi (wasp spider) (part 9 of 10)
KEGG pathway abru01100
Organism: Argiope bruennichi (wasp spider) (Eukaryotes > Animals > other Arthropods > Chelicerates)
The steps and any description are KEGG's general ones. This genome's genes are matched to them by orthology.

## Further reactions
  Glutathione <=> (5-L-Glutamyl)-L-amino acid. Glutathione + L-Amino acid <=> Cys-Gly + (5-L-Glutamyl)-L-amino acid (R01262, EC 2.3.2.2). Catalysed by gamma-glutamyltranspeptidase / glutathione hydrolase: 129989198; gamma-glutamyltranspeptidase / glutathione hydrolase / leukotriene-C4 hydrolase: 129965446, 129976247.
  (5-L-Glutamyl)-L-amino acid <=> 5-Oxoproline. (5-L-Glutamyl)-L-amino acid <=> 5-Oxoproline + L-Amino acid (R03749, EC 4.3.2.9). Catalysed by gamma-glutamylcyclotransferase: 129963705, 129974869.
  Glutathione <=> R-S-Glutathione. RX + Glutathione <=> Halide + R-S-Glutathione (R03522, EC 2.5.1.18). Catalysed by glutathione S-transferase: 129958189, 129958625, 129958673, 129958770, 129958843, 129959113, 129959516, 129959517, 129959965, 129960297, 129963290, 129963877, 129966111, 129974855, 129975001, 129975002, 129975003, 129975004, 129975399, 129975772, 129976047, 129976277, 129976278, 129976674, 129980837, 129988891; prostaglandin-H2 D-isomerase / glutathione transferase: 129964004, 129980539; glutathione S-transferase kappa 1: 129964286.
  R-S-Glutathione <=> R-S-Cysteinylglycine. R-S-Glutathione + H2O <=> R-S-Cysteinylglycine + L-Glutamate (R03916, EC 2.3.2.2). Catalysed by gamma-glutamyltranspeptidase / glutathione hydrolase: 129989198; gamma-glutamyltranspeptidase / glutathione hydrolase / leukotriene-C4 hydrolase: 129965446, 129976247.
  R-S-Cysteinylglycine <=> S-Substituted L-cysteine. R-S-Cysteinylglycine + H2O <=> S-Substituted L-cysteine + Glycine (R04951, EC 3.4.11.1, 3.4.11.2). Catalysed by leucyl aminopeptidase: Dip-B; aminopeptidase N: 129960478, 129974927; cytosol aminopeptidase: 129969563.
  Glutathione disulfide <=> Glutathione. 2 Glutathione + NADP+ <=> Glutathione disulfide + NADPH + H+ (R00115, EC 1.8.1.7). Catalysed by glutathione reductase (NADPH): 129973008.
  Glutathione <=> 5-Oxoproline + Cys-Gly. Glutathione <=> Cys-Gly + 5-Oxoproline (R11861, EC 4.3.2.7). Catalysed by glutathione-specific gamma-glutamylcyclotransferase: 129957418, 129966498.
  Glutathione disulfide <=> Glutathione. Hydrogen peroxide + 2 Glutathione <=> Glutathione disulfide + 2 H2O (R00274, EC 1.11.1.9). Catalysed by glutathione peroxidase: 129972110.
  Glutathione disulfide <=> Glutathione. Lipid hydroperoxide + 2 Glutathione <=> Lipid + Glutathione disulfide + 2 H2O (R03167, EC 1.11.1.12). Catalysed by phospholipid-hydroperoxide glutathione peroxidase: 129963237.
  Glutathione disulfide <=> Glutathione. 2 Glutathione + ROOH <=> Glutathione disulfide + H2O + ROH (R12578, EC 1.11.1.27). Catalysed by peroxiredoxin 6: 129969480.
  Lc4Cer <=> IV2Fuc-Lc4Cer. GDP-L-fucose + Lc4Cer <=> GDP + IV2Fuc-Lc4Cer (R06156, EC 2.4.1.69). Catalysed by galactoside 2-L-fucosyltransferase 1/2: 129976331, 129976523.
  (Gal)3 (Glc)1 (GlcNAc)1 (Cer)1 <=> Type IB glycolipid. GDP-L-fucose + G00038 <=> GDP + Type IB glycolipid (R06170, EC 2.4.1.69). Catalysed by galactoside 2-L-fucosyltransferase 1/2: 129976331, 129976523.
  IV3Gala-nLc4-Cer <=> Type II B antigen. GDP-L-fucose + IV3Gala-nLc4-Cer <=> GDP + Type II B antigen (R06027, EC 2.4.1.-). Catalysed by galactoside 2-L-fucosyltransferase 1/2: 129976331, 129976523.
  Paragloboside <=> IV2Fuc-nLc4Cer. GDP-L-fucose + Paragloboside <=> GDP + IV2Fuc-nLc4Cer (R06024, EC 2.4.1.69). Catalysed by galactoside 2-L-fucosyltransferase 1/2: 129976331, 129976523.
  IV2Fuc-nLc4Cer <=> III3,IV2Fuc-nLc4Cer. GDP-L-fucose + IV2Fuc-nLc4Cer <=> GDP + III3,IV2Fuc-nLc4Cer (R06095, EC 2.4.1.152). Catalysed by 4-galactosyl-N-acetylglucosaminide 3-alpha-L-fucosyltransferase: 129963159.
  Paragloboside <=> III3Fuc-nLc4Cer. GDP-L-fucose + Paragloboside <=> GDP + III3Fuc-nLc4Cer (R06025, EC 2.4.1.152). Catalysed by 4-galactosyl-N-acetylglucosaminide 3-alpha-L-fucosyltransferase: 129963159.
  Paragloboside <=> IV4Gala-nLc4-Cer. UDP-D-galactose + Paragloboside <=> UDP + IV4Gala-nLc4-Cer (R11375, EC 2.4.1.228). Catalysed by lactosylceramide 4-alpha-galactosyltransferase: 129960647, 129981505, 129981868, 129985119.
  Dolichyl diphosphate <=> Dolichyl phosphate. Dolichyl diphosphate + H2O <=> Dolichyl phosphate + Orthophosphate (R01004, EC 3.6.1.43). Catalysed by dolichyldiphosphatase: 129981081.
  Peptide <=> L-Proline. Peptide + H2O <=> L-Proline + Peptide (R00135, EC 3.4.11.5). Catalysed by cytosol aminopeptidase: 129969563.
  Pyridoxal <=> Pyridoxal phosphate. Pyridoxal phosphate + H2O <=> Pyridoxal + Orthophosphate (R00173, EC 3.1.3.74). Catalysed by pyridoxal phosphate phosphatase PHOSPHO2: 129966496.
  4-Hydroxy-2-oxoglutarate <=> Glyoxylate. 4-Hydroxy-2-oxoglutarate <=> Pyruvate + Glyoxylate (R00470, EC 4.1.3.16). Catalysed by 4-hydroxy-2-oxoglutarate aldolase: 129969073.
  L-Asparagine <=> L-Aspartate. ATP + L-Aspartate + Ammonia <=> AMP + Diphosphate + L-Asparagine (R00483, EC 6.3.1.1). Catalysed by aspartate--ammonia ligase: 129988106, 129988108.
  L-Asparagine <=> L-Aspartate. L-Asparagine + H2O <=> L-Aspartate + Ammonia (R00485, EC 3.5.1.1). Catalysed by L-asparaginase / beta-aspartyl-peptidase: 129984650.
  ITP <=> IDP. ITP + H2O <=> IDP + Orthophosphate (R00719, EC 3.6.1.5). Catalysed by apyrase: 129958831, 129959049.
  IDP <=> IMP. IDP + H2O <=> IMP + Orthophosphate (R00961, EC 3.6.1.5, 3.6.1.6, 3.6.1.64). Catalysed by apyrase: 129958831, 129959049; ectonucleoside triphosphate diphosphohydrolase 5/6: 129966518; soluble calcium-activated nucleotidase 1: 129984124; U8 snoRNA-decapping enzyme: 129965964.
  ITP <=> IMP. ITP + H2O <=> IMP + Diphosphate (R00720, EC 3.6.1.66). Catalysed by XTP/dITP diphosphohydrolase: 129960046.
  ITP <=> IDP. ATP + IDP <=> ADP + ITP (R00722, EC 2.7.4.6). Catalysed by nucleoside-diphosphate kinase: 129958859, 129969584, awd, nmdyn-D7.
  Ethanol <=> Acetaldehyde. Ethanol + NADP+ <=> Acetaldehyde + NADPH + H+ (R00746, EC 1.1.1.2). Catalysed by alcohol dehydrogenase (NADP+): 129975681.
  Ethanol <=> Acetaldehyde. Ethanol + NAD+ <=> Acetaldehyde + NADH + H+ (R00754, EC 1.1.1.1). Catalysed by S-(hydroxymethyl)glutathione dehydrogenase / alcohol dehydrogenase: 129960844, 129971791, 129972558, Fdh.
  D-Sorbitol <=> D-Fructose. D-Sorbitol + NAD+ <=> D-Fructose + NADH + H+ (R00875, EC 1.1.1.14). Catalysed by L-iditol 2-dehydrogenase: 129980941, 129981363, 129981523.
  Dolichyl phosphate D-mannose <=> GDP-mannose + Dolichyl phosphate. GDP-mannose + Dolichyl phosphate <=> GDP + Dolichyl phosphate D-mannose (R01009, EC 2.4.1.83). Catalysed by dolichol-phosphate mannosyltransferase: Dpm1 (129972092); dolichol phosphate-mannose biosynthesis regulatory protein: Dpm2; dolichol-phosphate mannosyltransferase subunit 3: Dpm3 (129957332).
  D-Ribose <=> D-Ribose 5-phosphate. ATP + D-Ribose <=> ADP + D-Ribose 5-phosphate (R01051, EC 2.7.1.15). Catalysed by ribokinase: 129984120.
  ADP-ribose <=> D-Ribose 5-phosphate. ADP-ribose + H2O <=> AMP + D-Ribose 5-phosphate (R01054, EC 3.6.1.13, 3.6.1.53). Catalysed by manganese-dependent ADP-ribose/CDP-alcohol diphosphatase: 129968663; ADP-ribose diphosphatase / 8-oxo-dGDP phosphatase / ADP-D-ribose pyrophosphorylase: 129960085; ADP-ribose diphosphatase: 129956965.
  Histamine <=> L-Histidine. L-Histidine <=> Histamine + CO2 (R01167, EC 4.1.1.22). Catalysed by histidine decarboxylase: Hdc (129966555).
  2-Oxosuccinamate <=> Oxaloacetate. 2-Oxosuccinamate + H2O <=> Oxaloacetate + Ammonia (R00348, EC 3.5.1.3). Catalysed by omega-amidase: 129969468.
  Acyl-[acyl-carrier protein] <=> trans-2,3-Dehydroacyl-[acyl-carrier protein]. Acyl-[acyl-carrier protein] + NADP+ <=> trans-2,3-Dehydroacyl-[acyl-carrier protein] + NADPH + H+ (R01404, EC 1.3.1.-). Catalysed by fatty acid synthase, animal type: 129972142, 129983957, 129984469; mitochondrial enoyl-[acyl-carrier protein] reductase / trans-2-enoyl-CoA reductase: 129963255.
  D-Xylose <=> D-Xylonolactone. D-Xylose + NADP+ <=> D-Xylonolactone + NADPH + H+ (R01430, EC 1.1.1.179). Catalysed by dihydrodiol dehydrogenase / D-xylose 1-dehydrogenase (NADP): 129965376, 129980858.
  D-Xylose <=> Xylitol. Xylitol + NADP+ <=> D-Xylose + NADPH + H+ (R01431, EC 1.1.1.21). Catalysed by aldehyde reductase: 129968751.
  Cob(I)alamin <=> Cobamide coenzyme. ATP + Cob(I)alamin <=> Triphosphate + Cobamide coenzyme (R01492, EC 2.5.1.17). Catalysed by cob(I)alamin adenosyltransferase: 129987853.
  Deoxycytidine <=> dCMP. dCMP + H2O <=> Deoxycytidine + Orthophosphate (R01664, EC 3.1.3.5, 3.1.3.89). Catalysed by 5'-nucleotidase: Nt5b, 129966466, 129971662; 5'-deoxynucleotidase: 129975675; 5'-nucleotidase: 129976048.
  Butanoic acid <=> Butanoyl-CoA. ATP + Butanoic acid + CoA <=> AMP + Diphosphate + Butanoyl-CoA (R01176, EC 6.2.1.2). Catalysed by medium-chain acyl-CoA synthetase: 129991721.
  Pyridoxal <=> Pyridoxamine. Pyridoxamine + H2O + Oxygen <=> Pyridoxal + Ammonia + Hydrogen peroxide (R01710, EC 1.4.3.5). Catalysed by pyridoxamine 5'-phosphate oxidase: 129987515, 129989289, 129989448.
  Pyridoxal <=> Pyridoxine. Pyridoxine + Oxygen <=> Pyridoxal + Hydrogen peroxide (R01711, EC 1.4.3.5). Catalysed by pyridoxamine 5'-phosphate oxidase: 129987515, 129989289, 129989448.
  (R)-S-Lactoylglutathione <=> (R)-Lactate. (R)-S-Lactoylglutathione + H2O <=> Glutathione + (R)-Lactate (R01736, EC 3.1.2.6). Catalysed by hydroxyacylglutathione hydrolase: 129966109, 129981260.
  D-Sorbitol <=> alpha-D-Glucose. D-Sorbitol + NADP+ <=> alpha-D-Glucose + NADPH + H+ (R01787, EC 1.1.1.21). Catalysed by aldehyde reductase: 129968751.
  Sedoheptulose <=> Sedoheptulose 7-phosphate. ATP + Sedoheptulose <=> ADP + Sedoheptulose 7-phosphate (R01844, EC 2.7.1.14). Catalysed by sedoheptulokinase: 129966000.
  D-Glucosamine <=> D-Glucosamine 6-phosphate. ATP + D-Glucosamine <=> ADP + D-Glucosamine 6-phosphate (R01961, EC 2.7.1.1). Catalysed by hexokinase: 129956540, 129958214, 129958442, 129960460, 129962857.
  Imidazole-4-acetaldehyde <=> Imidazole-4-acetate. Imidazole-4-acetaldehyde + NAD+ + H2O <=> Imidazole-4-acetate + NADH + H+ (R04065, EC 1.2.1.3). Catalysed by aldehyde dehydrogenase (NAD+): 129963712, 129964992, 129966167; aldehyde dehydrogenase family 9 member A1: 129981061; aldehyde dehydrogenase family 7 member A1: Aldh7A1.
  N-Methylhistamine <=> Methylimidazole acetaldehyde. N-Methylhistamine + H2O + Oxygen <=> Methylimidazole acetaldehyde + Ammonia + Hydrogen peroxide (R04674, EC 1.4.3.4). Catalysed by monoamine oxidase: 129958194, 129958196, 129958995, 129959088, 129959089, 129975651.
  Methylimidazole acetaldehyde <=> Methylimidazoleacetic acid. Methylimidazole acetaldehyde + NAD+ + H2O <=> Methylimidazoleacetic acid + NADH + H+ (R04996, EC 1.2.1.5). Catalysed by aldehyde dehydrogenase (NAD(P)+): 129958301.
  5alpha-Pregnane-3,20-dione <=> Progesterone. 5alpha-Pregnane-3,20-dione + NADP+ <=> Progesterone + NADPH + H+ (R02208, EC 1.3.1.22). Catalysed by 3-oxo-5-alpha-steroid 4-dehydrogenase 3 / polyprenol reductase: 129969636.
  Arachidonate <=> Phosphatidylcholine. Phosphatidylcholine + H2O <=> 1-Acyl-sn-glycero-3-phosphocholine + Arachidonate (R01317, EC 3.1.1.4). Catalysed by secretory phospholipase A2: 129957525, 129960889, 129963233, 129963234, 129963598, 129963626, 129966752, 129969297, 129971126, 129984238, 129991778; cytosolic phospholipase A2: 129964141; calcium-independent phospholipase A2: iPLA2-VIA.
  Arachidonate <=> 14,15-EET. Arachidonate + Oxygen + NADPH + H+ <=> 14,15-EET + NADP+ + H2O (R07048, EC 1.14.14.1). Catalysed by cytochrome P450 family 2 subfamily B: 129968506; cytochrome P450 family 2 subfamily J: 129957692, 129964081, 129964121, 129968576, 129968577, 129972410, 129972618, 129973475, 129973840, 129980922.
  Arachidonate <=> 11,12-EET. Arachidonate + Oxygen + NADPH + H+ <=> 11,12-EET + NADP+ + H2O (R07050, EC 1.14.14.1). Catalysed by cytochrome P450 family 2 subfamily B: 129968506; cytochrome P450 family 2 subfamily J: 129957692, 129964081, 129964121, 129968576, 129968577, 129972410, 129972618, 129973475, 129973840, 129980922.
  Arachidonate <=> 8,9-EET. Arachidonate + Oxygen + NADPH + H+ <=> 8,9-EET + NADP+ + H2O (R07051, EC 1.14.14.1). Catalysed by cytochrome P450 family 2 subfamily B: 129968506; cytochrome P450 family 2 subfamily J: 129957692, 129964081, 129964121, 129968576, 129968577, 129972410, 129972618, 129973475, 129973840, 129980922.
  Arachidonate <=> 5,6-EET. Arachidonate + Oxygen + NADPH + H+ <=> 5,6-EET + NADP+ + H2O (R07052, EC 1.14.14.1). Catalysed by cytochrome P450 family 2 subfamily B: 129968506; cytochrome P450 family 2 subfamily J: 129957692, 129964081, 129964121, 129968576, 129968577, 129972410, 129972618, 129973475, 129973840, 129980922.
  Prostaglandin D2 <=> Prostaglandin H2. Prostaglandin H2 <=> Prostaglandin D2 (R02266, EC 5.3.99.2). Catalysed by prostaglandin-H2 D-isomerase / glutathione transferase: 129964004, 129980539.
  Thromboxane A2 <=> Prostaglandin H2. Prostaglandin H2 <=> Thromboxane A2 (R02268, EC 5.3.99.5). Catalysed by thromboxane-A synthase: 129957010, 129957012, 129957013, 129957015, 129957154, 129961890, 129963550, 129963646, 129964235, 129969389, 129981492, 129981554.
  Nicotinamide-beta-riboside <=> Nicotinamide. Nicotinamide-beta-riboside + Orthophosphate <=> Nicotinamide + alpha-D-Ribose 1-phosphate (R02294, EC 2.4.2.1). Catalysed by purine-nucleoside phosphorylase: 129971368.
  Nicotinamide-beta-riboside <=> Nicotinamide D-ribonucleotide. Nicotinamide D-ribonucleotide + H2O <=> Nicotinamide-beta-riboside + Orthophosphate (R02323, EC 3.1.3.5). Catalysed by 5'-nucleotidase: Nt5b, 129966466, 129971662; 5'-nucleotidase: 129976048.
  Nicotinamide D-ribonucleotide <=> NAD+. NAD+ + H2O <=> AMP + Nicotinamide D-ribonucleotide (R00103, EC 3.6.1.9). Catalysed by ectonucleotide pyrophosphatase/phosphodiesterase family member 1/3: 129963351, 129966482.
  Nicotinamide D-ribonucleotide <=> NAD+. ATP + Nicotinamide D-ribonucleotide <=> Diphosphate + NAD+ (R00137, EC 2.7.7.1, 2.7.7.18). Catalysed by nicotinamide mononucleotide adenylyltransferase: Nmnat.
  Nicotinamide-beta-riboside <=> Nicotinamide D-ribonucleotide. ATP + Nicotinamide-beta-riboside <=> ADP + Nicotinamide D-ribonucleotide (R02324, EC 2.7.1.22). Catalysed by nicotinamide/nicotinate riboside kinase: 129968974.
  Bilirubin <=> Biliverdin. Bilirubin + NAD+ <=> Biliverdin + NADH + H+ (R02391, EC 1.3.1.24). Catalysed by biliverdin reductase / flavin reductase: 129957424.
  Bilirubin <=> Biliverdin. Bilirubin + NADP+ <=> Biliverdin + NADPH + H+ (R02393, EC 1.3.1.24). Catalysed by biliverdin reductase / flavin reductase: 129957424.
  Cysteamine <=> Hypotaurine. Cysteamine + Oxygen <=> Hypotaurine (R02467, EC 1.13.11.19). Catalysed by cysteamine dioxygenase: 129981700.
  Deoxycytidine <=> Deoxyuridine. Deoxycytidine + H2O <=> Deoxyuridine + Ammonia (R02485, EC 3.5.4.5). Catalysed by cytidine deaminase: 129968772.
  Deoxyuridine <=> dUMP. ATP + Deoxyuridine <=> ADP + dUMP (R02099, EC 2.7.1.21). Catalysed by thymidine kinase: 129957707, 129976124.
  Deoxyuridine <=> dUMP. dUMP + H2O <=> Deoxyuridine + Orthophosphate (R02102, EC 3.1.3.5, 3.1.3.89). Catalysed by 5'-nucleotidase: Nt5b, 129966466, 129971662; 5'-deoxynucleotidase: 129975675; 5'-nucleotidase: 129976048.
  Deoxyuridine <=> Uracil. Deoxyuridine + Orthophosphate <=> Uracil + 2-Deoxy-D-ribose 1-phosphate (R02484, EC 2.4.2.3, 2.4.2.4, 2.4.2.1). Catalysed by uridine phosphorylase: 129976114; thymidine phosphorylase: 129958226; purine-nucleoside phosphorylase: 129971368.
  (R)-Lactaldehyde <=> Methylglyoxal. (R)-Lactaldehyde + NAD+ <=> Methylglyoxal + NADH + H+ (R02527, EC 1.1.1.79). Catalysed by glyoxylate/hydroxypyruvate reductase: 129959473, 129959485, 129966207, 129966880, 129971603, 129972238.
  Prostaglandin F2alpha <=> Prostaglandin E2. Prostaglandin F2alpha + NADP+ <=> Prostaglandin E2 + NADPH + H+ (R02581, EC 1.1.1.184, 1.1.1.189). Catalysed by carbonyl reductase 1: 129981925.
  Prostaglandin E2 <=> Prostaglandin H2. Prostaglandin H2 <=> Prostaglandin E2 (R02265, EC 5.3.99.3). Catalysed by microsomal prostaglandin-E synthase 2: Su(P) (129971420); cytosolic prostaglandin-E synthase: 129981347, 129981691.
  N-Trimethyl-2-aminoethylphosphonate <=> CMP-N-trimethyl-2-aminoethylphosphonate. CTP + N-Trimethyl-2-aminoethylphosphonate <=> Diphosphate + CMP-N-trimethyl-2-aminoethylphosphonate (R02590, EC 2.7.7.15). Catalysed by choline-phosphate cytidylyltransferase: 129968683.
  CMP-N-trimethyl-2-aminoethylphosphonate <=> Diacylglyceryl-N-trimethyl-2-aminoethylphosphonate. CMP-N-trimethyl-2-aminoethylphosphonate + 1,2-Diacyl-sn-glycerol <=> CMP + Diacylglyceryl-N-trimethyl-2-aminoethylphosphonate (R04922, EC 2.7.8.2). Catalysed by choline/ethanolamine phosphotransferase: 129971362, 129971619, 129981054.
  beta-D-Fructose 6-phosphate <=> alpha-D-Glucose 6-phosphate. alpha-D-Glucose 6-phosphate <=> beta-D-Fructose 6-phosphate (R02740, EC 5.3.1.9). Catalysed by glucose-6-phosphate isomerase: Pgi.
  2-Deoxy-D-ribose 1-phosphate <=> 2-Deoxy-D-ribose 5-phosphate (R02749, EC 5.4.2.7). Catalysed by phosphoglucomutase / phosphopentomutase: Pgm2a.
  2-Deoxy-D-ribose 5-phosphate <=> D-Glyceraldehyde 3-phosphate. 2-Deoxy-D-ribose 5-phosphate <=> D-Glyceraldehyde 3-phosphate + Acetaldehyde (R01066, EC 4.1.2.4). Catalysed by deoxyribose-phosphate aldolase: Dera (129960741).
  2-Deoxy-D-ribose 5-phosphate <=> Deoxyribose. 2-Deoxy-D-ribose 5-phosphate + ADP <=> Deoxyribose + ATP (R02750, EC 2.7.1.15). Catalysed by ribokinase: 129984120.
  XTP <=> Xanthosine 5'-phosphate. XTP + H2O <=> Xanthosine 5'-phosphate + Diphosphate (R02720, EC 3.6.1.66). Catalysed by XTP/dITP diphosphohydrolase: 129960046.
  5-Hydroxyindoleacetaldehyde <=> Serotonin. Serotonin + H2O + Oxygen <=> 5-Hydroxyindoleacetaldehyde + Ammonia + Hydrogen peroxide (R02908, EC 1.4.3.4). Catalysed by monoamine oxidase: 129958194, 129958196, 129958995, 129959088, 129959089, 129975651.
  Pantetheine <=> Pantetheine 4'-phosphate. ATP + Pantetheine <=> ADP + Pantetheine 4'-phosphate (R02971, EC 2.7.1.33). Catalysed by type II pantothenate kinase: 129958785, 129967015.
  Pantetheine <=> Pantothenate. Pantetheine + H2O <=> Pantothenate + Cysteamine (R02973, EC 3.5.1.92). Catalysed by pantetheine hydrolase: 129961103, 129963782, 129964020, 129964039, 129964205, 129972662.
  Leukotriene B4 <=> Leukotriene A4. Leukotriene A4 + H2O <=> Leukotriene B4 (R03057, EC 3.3.2.6). Catalysed by leukotriene-A4 hydrolase: 129984625.
  Leukotriene A4 <=> 5(S)-HPETE. 5(S)-HPETE <=> Leukotriene A4 + H2O (R03058, EC 1.13.11.34). Catalysed by arachidonate 5-lipoxygenase: 129960253.
  5(S)-HPETE <=> Arachidonate. Arachidonate + Oxygen <=> 5(S)-HPETE (R01595, EC 1.13.11.34). Catalysed by arachidonate 5-lipoxygenase: 129960253.
  5(S)-HPETE <=> 5(S)-HETE. 2 Glutathione + 5(S)-HPETE <=> Glutathione disulfide + 5(S)-HETE + H2O (R07034, EC 1.11.1.12). Catalysed by phospholipid-hydroperoxide glutathione peroxidase: 129963237.
  4-Trimethylammoniobutanal <=> 4-Trimethylammoniobutanoate. 4-Trimethylammoniobutanal + NAD+ + H2O <=> 4-Trimethylammoniobutanoate + NADH + H+ (R03283, EC 1.2.1.3, 1.2.1.47). Catalysed by aldehyde dehydrogenase (NAD+): 129963712, 129964992, 129966167; aldehyde dehydrogenase family 9 member A1: 129981061; aldehyde dehydrogenase family 7 member A1: Aldh7A1.
  4-Trimethylammoniobutanoate <=> Carnitine. 4-Trimethylammoniobutanoate + 2-Oxoglutarate + Oxygen <=> Carnitine + Succinate + CO2 (R02397, EC 1.14.11.1). Catalysed by gamma-butyrobetaine dioxygenase: 129958237.
  Pseudouridine <=> Pseudouridine 5'-phosphate. ATP + Pseudouridine <=> ADP + Pseudouridine 5'-phosphate (R03315, EC 2.7.1.83). Catalysed by pseudouridylate synthase / pseudouridine kinase: 129968698.
  Protein lysine <=> Procollagen 5-hydroxy-L-lysine. Protein lysine + 2-Oxoglutarate + Oxygen <=> Procollagen 5-hydroxy-L-lysine + Succinate + CO2 (R03376, EC 1.14.11.4). Catalysed by procollagen-lysine,2-oxoglutarate 5-dioxygenase, invertebrate: Plod (129965795).
  Procollagen 5-hydroxy-L-lysine <=> 5-(D-Galactosyloxy)-L-lysine-procollagen. UDP-alpha-D-galactose + Procollagen 5-hydroxy-L-lysine <=> UDP + 5-(D-Galactosyloxy)-L-lysine-procollagen (R03380, EC 2.4.1.50). Catalysed by collagen beta-1,O-galactosyltransferase: 129984642.
  L-Hydroxylysine <=> 5-Phosphooxy-L-lysine. GTP + L-Hydroxylysine <=> GDP + 5-Phosphooxy-L-lysine (R03378, EC 2.7.1.81). Catalysed by hydroxylysine kinase: 129987520, 129989355.
  1-(1-Alkenyl)-sn-glycero-3-phosphoethanolamine <=> sn-Glycero-3-phosphoethanolamine. 1-(1-Alkenyl)-sn-glycero-3-phosphoethanolamine + H2O <=> Aldehyde + sn-Glycero-3-phosphoethanolamine (R03415, EC 3.3.2.2). Catalysed by alkenylglycerophosphocholine hydrolase: 129971552.
  1D-myo-Inositol 3,4,5,6-tetrakisphosphate <=> 1D-myo-Inositol 1,3,4,5,6-pentakisphosphate. ATP + 1D-myo-Inositol 3,4,5,6-tetrakisphosphate <=> ADP + 1D-myo-Inositol 1,3,4,5,6-pentakisphosphate (R03479, EC 2.7.1.134). Catalysed by inositol-1,3,4-trisphosphate 5/6-kinase / inositol-tetrakisphosphate 1-kinase: 129975216.
  Phylloquinone <=> Vitamin K1 epoxide. Phylloquinone + Oxidized dithiothreitol + H2O <=> Vitamin K1 epoxide + Dithiothreitol (R03511, EC 1.17.4.4). Catalysed by vitamin-K-epoxide reductase (warfarin-sensitive): Vkor (129969131).
  Vitamin K1 epoxide <=> Phylloquinol. Gla protein + Vitamin K1 epoxide + H2O <=> Gla protein precursor + Phylloquinol + CO2 + Oxygen (R05144, EC 4.1.1.90). Catalysed by vitamin K-dependent gamma-carboxylase: 129967621.
  2-Hydroxyglutarate <=> 2-Oxoglutarate. 2-Hydroxyglutarate + FAD <=> 2-Oxoglutarate + FADH2 (R03534, EC 1.1.99.2). Catalysed by 2-hydroxyglutarate dehydrogenase: L2HGDH (129980938).
  Carbamate <=> Carbamoyl phosphate. ATP + Carbamate <=> ADP + Carbamoyl phosphate (R01395, EC 6.3.5.5). Catalysed by carbamoyl-phosphate synthase / aspartate carbamoyltransferase / dihydroorotase: rudimentary.
  L-Selenocysteine <=> L-Alanine + Hydrogen selenide. L-Selenocysteine + Reduced acceptor <=> Hydrogen selenide + L-Alanine + Acceptor (R03599, EC 4.4.1.16). Catalysed by selenocysteine lyase: 129965428.
  Hydrogen selenide <=> Selenophosphoric acid. ATP + Hydrogen selenide + H2O <=> AMP + Selenophosphoric acid + Orthophosphate (R03595, EC 2.7.9.3). Catalysed by selenide, water dikinase: Sps1 (129984610).
  Selenophosphoric acid <=> L-Selenocysteinyl-tRNA(Sec). O-Phosphoseryl-tRNA(Sec) + Selenophosphoric acid + H2O <=> L-Selenocysteinyl-tRNA(Sec) + 2 Orthophosphate (R08224, EC 2.9.1.2). Catalysed by O-phospho-L-seryl-tRNASec:L-selenocysteinyl-tRNA synthase: 129965934.
  Linoleate <=> Phosphatidylcholine. Phosphatidylcholine + H2O <=> 1-Acyl-sn-glycero-3-phosphocholine + Linoleate (R07064, EC 3.1.1.4). Catalysed by secretory phospholipase A2: 129957525, 129960889, 129963233, 129963234, 129963598, 129963626, 129966752, 129969297, 129971126, 129984238, 129991778; cytosolic phospholipase A2: 129964141; calcium-independent phospholipase A2: iPLA2-VIA.
  Glutaminyl-tRNA <=> L-Glutamine. ATP + L-Glutamine + tRNA(Gln) <=> AMP + Diphosphate + Glutaminyl-tRNA (R03652, EC 6.1.1.18). Catalysed by glutaminyl-tRNA synthetase: GlnRS (129969185).
  2-Dehydro-3-deoxy-L-fuconate <=> L-Fuconate. L-Fuconate <=> 2-Dehydro-3-deoxy-L-fuconate + H2O (R03688, EC 4.2.1.68). Catalysed by L-fuconate dehydratase: 129969113.
  Aminoacetone <=> Methylglyoxal. Aminoacetone + H2O + Oxygen <=> Methylglyoxal + Ammonia + Hydrogen peroxide (R02529, EC 1.4.3.4). Catalysed by monoamine oxidase: 129958194, 129958196, 129958995, 129959088, 129959089, 129975651.
  Tryparedoxin <=> Tryparedoxin disulfide. 2'-Deoxyribonucleoside diphosphate + Tryparedoxin disulfide + H2O <=> Ribonucleoside diphosphate + Tryparedoxin (R08363, EC 1.17.4.1). Catalysed by ribonucleoside-diphosphate reductase subunit M1: 129957128, RnrL; ribonucleoside-diphosphate reductase subunit M2: RnrS.
  Protein lysine <=> Protein N6-methyl-L-lysine. Protein lysine + S-Adenosyl-L-methionine <=> Protein N6-methyl-L-lysine + S-Adenosyl-L-homocysteine (R03875, EC 2.1.1.354, 2.1.1.355, 2.1.1.356, 2.1.1.357, 2.1.1.359, 2.1.1.360, 2.1.1.361, 2.1.1.367, 2.1.1.60). Catalysed by [histone H3]-lysine9 N-methyltransferase (ecotropic virus integration site 1 protein): 129957556; [histone H3]-lysine9 N-trimethyltransferase SUV39H: 129960866, 129971436, 129972293; [histone H3]-lysine9 N-trimethyltransferase EHMT: 129983767; [histone H3]-lysine36 N-trimethyltransferase: 129963284; [histone H3]-lysine36 N-dimethyltransferase NSD2: 129967042; [histone H3]-lysine4/36 N-trimethyltransferase SMYD: 129963278, 129971476; [histone H3]-lysine79 N-trimethyltransferase: gpp (129958474); [histone H4]-lysine20 N-methyltransferase SETD8: Set8 (129971399); [histone H3]-lysine27 N-trimethyltransferase EZH2: E(z) (129984254); [histone H3]-lysine36 N-dimethyltransferase SETMAR: 129957352, 129959850, 129962573, 129962807, 129963558, 129968796, 129972507; calmodulin-lysine N-methyltransferase: 129966420; [histone H3]-lysine4 N-trimethyltransferase PRDM7/9: 129974858.
  Protein N6-methyl-L-lysine <=> Protein N6,N6-dimethyl-L-lysine. S-Adenosyl-L-methionine + Protein N6-methyl-L-lysine <=> S-Adenosyl-L-homocysteine + Protein N6,N6-dimethyl-L-lysine (R04866, EC 2.1.1.354, 2.1.1.355, 2.1.1.356, 2.1.1.357, 2.1.1.359, 2.1.1.360, 2.1.1.362, 2.1.1.60). Catalysed by [histone H3]-lysine9 N-trimethyltransferase SUV39H: 129960866, 129971436, 129972293; [histone H3]-lysine9 N-trimethyltransferase EHMT: 129983767; [histone H3]-lysine36 N-trimethyltransferase: 129963284; [histone H3]-lysine36 N-dimethyltransferase NSD2: 129967042; [histone H3]-lysine4/36 N-trimethyltransferase SMYD: 129963278, 129971476; [histone H3]-lysine79 N-trimethyltransferase: gpp; [histone H4]-N-methyl-L-lysine20 N-methyltransferase: 129958897, 129983978; [histone H3]-lysine27 N-trimethyltransferase EZH2: E(z); [histone H3]-lysine36 N-dimethyltransferase SETMAR: 129957352, 129959850, 129962573, 129962807, 129963558, 129968796, 129972507; calmodulin-lysine N-methyltransferase: 129966420; [histone H3]-lysine4 N-trimethyltransferase PRDM7/9: 129974858.
  Protein N6,N6-dimethyl-L-lysine <=> Protein N6,N6,N6-trimethyl-L-lysine. S-Adenosyl-L-methionine + Protein N6,N6-dimethyl-L-lysine <=> S-Adenosyl-L-homocysteine + Protein N6,N6,N6-trimethyl-L-lysine (R04867, EC 2.1.1.354, 2.1.1.355, 2.1.1.356, 2.1.1.359, 2.1.1.360, 2.1.1.366, 2.1.1.60). Catalysed by [histone H3]-lysine9 N-trimethyltransferase SUV39H: 129960866, 129971436, 129972293; [histone H3]-lysine9 N-trimethyltransferase EHMT: 129983767; [histone H3]-N6,N6-dimethyl-lysine9 N-methyltransferase: egg (129981000); [histone H3]-lysine36 N-trimethyltransferase: 129963284; [histone H3]-lysine36 N-dimethyltransferase NSD2: 129967042; [histone H3]-lysine4/36 N-trimethyltransferase SMYD: 129963278, 129971476; [histone H3]-lysine79 N-trimethyltransferase: gpp; [histone H3]-lysine27 N-trimethyltransferase EZH2: E(z); calmodulin-lysine N-methyltransferase: 129966420; [histone H3]-lysine4 N-trimethyltransferase PRDM7/9: 129974858.
  Glutaminyl-tRNA <=> L-Glutamyl-tRNA(Gln). Glutaminyl-tRNA + L-Glutamate + Orthophosphate + ADP <=> L-Glutamyl-tRNA(Gln) + L-Glutamine + ATP + H2O (R03905, EC 6.3.5.7). Catalysed by aspartyl-tRNA(Asn)/glutamyl-tRNA(Gln) amidotransferase subunit A: GatA (129976530); aspartyl-tRNA(Asn)/glutamyl-tRNA(Gln) amidotransferase subunit B: GatB (129965881); aspartyl-tRNA(Asn)/glutamyl-tRNA(Gln) amidotransferase subunit C: GatC (129969401).
  3-Hydroxyisovaleryl-CoA <=> 3-Methylcrotonyl-CoA. 3-Hydroxyisovaleryl-CoA <=> 3-Methylcrotonyl-CoA + H2O (R04137, EC 4.2.1.17). Catalysed by enoyl-CoA hydratase: 129962056; enoyl-CoA hydratase / long-chain 3-hydroxyacyl-CoA dehydrogenase: Mtpalpha.
  2-Acyl-1-alkyl-sn-glycero-3-phosphate <=> 1-Alkyl-2-acylglycerol. 2-Acyl-1-alkyl-sn-glycero-3-phosphate + H2O <=> 1-Alkyl-2-acylglycerol + Orthophosphate (R04162, EC 3.1.3.4). Catalysed by phospholipid phosphatase: 129956261, 129960970.
  Globoside <=> alpha-D-Galactosyl-(1->4)-beta-D-galactosyl-(1->4)-beta-D-glucosyl-(1<->1)-ceramide. alpha-D-Galactosyl-(1->4)-beta-D-galactosyl-(1->4)-beta-D-glucosyl-(1<->1)-ceramide + N-Acetyl-D-galactosamine <=> Globoside + H2O (R04184, EC 3.2.1.52). Catalysed by hexosaminidase: 129966958, 129974924.
  (2S,3S)-3-Hydroxy-2-methylbutanoyl-CoA <=> 2-Methylacetoacetyl-CoA. (2S,3S)-3-Hydroxy-2-methylbutanoyl-CoA + NAD+ <=> 2-Methylacetoacetyl-CoA + NADH + H+ (R04203, EC 1.1.1.178, 1.1.1.35). Catalysed by 3-hydroxyacyl-CoA dehydrogenase: 129972550; 3-hydroxyacyl-CoA dehydrogenase / 3-hydroxy-2-methylbutyryl-CoA dehydrogenase: 129963812, 129964069, 129964070.
  (2S,3S)-3-Hydroxy-2-methylbutanoyl-CoA <=> 2-Methylbut-2-enoyl-CoA. (2S,3S)-3-Hydroxy-2-methylbutanoyl-CoA <=> 2-Methylbut-2-enoyl-CoA + H2O (R04204, EC 4.2.1.17). Catalysed by enoyl-CoA hydratase: 129962056; enoyl-CoA hydratase / long-chain 3-hydroxyacyl-CoA dehydrogenase: Mtpalpha.
  2-Methylbut-2-enoyl-CoA <=> (S)-2-Methylbutanoyl-CoA. (S)-2-Methylbutanoyl-CoA + Acceptor <=> 2-Methylbut-2-enoyl-CoA + Reduced acceptor (R03172, EC 1.3.8.1, 1.3.8.7). Catalysed by butyryl-CoA dehydrogenase: 129963927, Arc42; acyl-CoA dehydrogenase: Mcad.
  2-Aminoethylphosphonate <=> CMP-2-aminoethylphosphonate. CTP + 2-Aminoethylphosphonate <=> Diphosphate + CMP-2-aminoethylphosphonate (R04247, EC 2.7.7.14). Catalysed by ethanolamine-phosphate cytidylyltransferase: Pect.
  CMP-2-aminoethylphosphonate <=> Diacylglyceryl-2-aminoethylphosphonate. CMP-2-aminoethylphosphonate + 1,2-Diacyl-sn-glycerol <=> CMP + Diacylglyceryl-2-aminoethylphosphonate (R04920, EC 2.7.8.1). Catalysed by ethanolaminephosphotransferase: 129958560; choline/ethanolamine phosphotransferase: 129971362, 129971619, 129981054.
  trans-3-Hydroxy-L-proline <=> 1-Pyrroline-2-carboxylate. trans-3-Hydroxy-L-proline <=> 1-Pyrroline-2-carboxylate + H2O (R04374, EC 4.2.1.77). Catalysed by trans-L-3-hydroxyproline dehydratase: 129981003.
  O-1-Alk-1-enyl-2-acyl-sn-glycero-3-phosphoethanolamine <=> 1-Alkyl-2-acylglycerophosphoethanolamine. 1-Alkyl-2-acylglycerophosphoethanolamine + 2 Ferrocytochrome b5 + Oxygen + 2 H+ <=> O-1-Alk-1-enyl-2-acyl-sn-glycero-3-phosphoethanolamine + 2 Ferricytochrome b5 + 2 H2O (R04571, EC 1.14.19.77). Catalysed by plasmanylethanolamine desaturase: Kua (129972297).
